# De Novo Triacylglycerol Biosynthesis TG(a-25:0/a-15:0/i-12:0) (SMP0103505, PW104545)

Organism: Mus musculus
Category: Metabolic

## Description
A triglyceride (TG, triacylglycerol, TAG, or triacylglyceride) is an ester derived from glycerol and three fatty acids. Triglycerides are the main constituents of body fat in humans and other animals, as well as vegetable fat. They are also present in the blood to enable the bidirectional transference of adipose fat and blood glucose from the liver, and are a major component of human skin oils (Wikipedia). De novo biosynthesis of triglycerides is also known as the phosphatidic acid pathway, and it is mainly associated with the liver and adipose tissue. All membrane-localized enzymes are coloured dark green in the image. First, dihydroxyacetone phosphate (or glycerone phosphate) from glycolysis is used by the cytosolic enzyme glycerol-3-phosphate dehydrogenase [NAD(+)] to synthesize sn-glycerol 3-phosphate. Second, the mitochondrial outer membrane enzyme glycerol-3-phosphate acyltransferase esterifies an acyl-group to the sn-1 position of sn-glycerol 3-phosphate to form 1-acyl-sn-glycerol 3-phosphate (lysophosphatidic acid or LPA). The next three steps are localized to the endoplasmic reticulum membrane. The enzyme 1-acyl-sn-glycerol-3-phosphate acyltransferase converts LPA into phosphatidic acid (1,2-diacyl-sn-glycerol 3-phosphate) by esterifying an acyl-group to the sn-2 position of the glycerol backbone. Next, magnesium-dependent phosphatidate phosphatase catalyzes the conversion of phosphatidic acid into diacylglycerol. Last, the enzyme diacylglycerol O-acyltransferase synthesizes triacylglycerol from diacylglycerol and a fatty acyl-CoA.

## Reactions
1. NADH + Dihydroxyacetone phosphate + Hydrogen Ion => NAD + Glycerol 3-phosphate; enzyme: Glycerol-3-phosphate dehydrogenase [NAD(+)], cytoplasmic (Gpd1)
2. Anteisopentacosanoyl-CoA + Glycerol 3-phosphate => Coenzyme A + LPA(a-25:0/0:0); enzyme: Glycerol-3-phosphate acyltransferase 1, mitochondrial (Gpam)
3. Transport: LPA(a-25:0/0:0) [Mitochondrial Outer Membrane] => LPA(a-25:0/0:0) [Endoplasmic Reticulum Membrane]
4. LPA(a-25:0/0:0) + Anteisopentadecanoyl-CoA => Coenzyme A + PA(a-25:0/a-15:0); enzyme: 1-acyl-sn-glycerol-3-phosphate acyltransferase beta (Agpat2)
5. Water + PA(a-25:0/a-15:0) => DG(a-25:0/a-15:0/0:0) + Phosphate; enzyme: Phosphatidate phosphatase LPIN1 (Lpin1)
6. Isododecanoyl-CoA + DG(a-25:0/a-15:0/0:0) => TG(a-25:0/a-15:0/i-12:0) + Coenzyme A; enzyme: Diacylglycerol O-acyltransferase 1 (Dgat1)

## Linked pathways
Glycolysis via Dihydroxyacetone phosphate

## Proteins
Diacylglycerol O-acyltransferase 1 (Dgat1, Q9Z2A7); Glycerol-3-phosphate acyltransferase 1, mitochondrial (Gpam, Q61586); Phosphatidate phosphatase LPIN1 (Lpin1, Q91ZP3); 1-acyl-sn-glycerol-3-phosphate acyltransferase beta (Agpat2, Q8K3K7); Glycerol-3-phosphate dehydrogenase [NAD(+)], cytoplasmic (Gpd1, P13707)

## Metabolites
Anteisopentacosanoyl-CoA; Anteisopentadecanoyl-CoA; Coenzyme A; DG(a-25:0/a-15:0/0:0); Dihydroxyacetone phosphate; Glycerol 3-phosphate; Hydrogen Ion; Isododecanoyl-CoA; LPA(a-25:0/0:0); NAD; NADH; PA(a-25:0/a-15:0); Phosphate; TG(a-25:0/a-15:0/i-12:0); Water